Glycerophospholipid metabolism in Faecalitalea cylindroides T2 87
Subsystem of EMBL GEMs Faecalitalea cylindroides T2 87, a genome-scale metabolic model of Faecalitalea cylindroides T2 87. It holds 57 reactions and 5 genes.
The model file names no subsystems; reactions are grouped by the subsystem or pathway that their identifiers have in BiGG, VMH, KEGG or MetaCyc, so a group may be only a fragment of its pathway.

- 2-Acyl-sn-glycero-3-phosphoethanolamine (n-C14:1) + ATP + Tetradecenoate (n-C14:1) → AMP + Phosphatidylethanolamine (ditetradec-7-enoyl, n-C14:1) + Diphosphate in the cytosol. 2-acyl-glycerophospho-ethanolamine acyltransferase (n-C14:1), no gene assigned.
- Dodecanoyl-ACP (n-C12:0ACP) + H+ + Phosphate → Acyl carrier protein + Dodecanoly-phosphate (n-C12:0) in the cytosol. Acyl-(acyl carrier protein):phosphate acyltransferase (C12:0), no gene assigned.
- Dodecanoly-phosphate (n-C12:0) + Glycerol 3-phosphate → 1-dodecanoyl-sn-glycerol 3-phosphate + H+ + Phosphate in the cytosol. Acyl-phosphate:glycerol-3-phosphate acyltransferase (C12:0), encoded by plsY [WP_035401212_1].
- 1-dodecanoyl-sn-glycerol 3-phosphate + Dodecanoyl-ACP (n-C12:0ACP) → Acyl carrier protein + 1,2-didodecanoyl-sn-glycerol 3-phosphate in the cytosol. 1-tetradecanoyl-sn-glycerol 3-phosphate O-acyltransferase (n-C12:0) (EC 2.3.1.51), encoded by WP_081459179.1.
- CTP + H+ + 1,2-didodecanoyl-sn-glycerol 3-phosphate → CDP-1,2-didodecanoylglycerol + Diphosphate in the cytosol. CDP-diacylglycerol synthetase (n-C12:0) (EC 2.7.7.41), encoded by WP_015535301.1 or WP_015535335.1.
- CDP-1,2-didodecanoylglycerol + H2O → CMP + 2 H+ + 1,2-didodecanoyl-sn-glycerol 3-phosphate in the cytosol. CDP-Diacylglycerol pyrophostatase (n-C12:0) (EC 3.6.1.26), no gene assigned.
- H+ + Myristoyl-ACP (n-C14:0ACP) + Phosphate → Acyl carrier protein + Tetradecanoyl-phosphate (n-C14:0) in the cytosol. Acyl-(acyl carrier protein):phosphate acyltransferase (C14:0), no gene assigned.
- Glycerol 3-phosphate + Tetradecanoyl-phosphate (n-C14:0) → 1-tetradecanoyl-sn-glycerol 3-phosphate + H+ + Phosphate in the cytosol. Acyl-phosphate:glycerol-3-phosphate acyltransferase (C14:0), encoded by plsY [WP_035401212_1].
- 1-tetradecanoyl-sn-glycerol 3-phosphate + Myristoyl-ACP (n-C14:0ACP) → Acyl carrier protein + 1,2-ditetradecanoyl-sn-glycerol 3-phosphate in the cytosol. 1-tetradecanoyl-sn-glycerol 3-phosphate O-acyltransferase (n-C14:0) (EC 2.3.1.51), encoded by WP_081459179.1.
- CTP + H+ + 1,2-ditetradecanoyl-sn-glycerol 3-phosphate → CDP-1,2-ditetradecanoylglycerol + Diphosphate in the cytosol. CDP-diacylglycerol synthetase (n-C14:0) (EC 2.7.7.41), encoded by WP_015535301.1 or WP_015535335.1.
- CDP-1,2-ditetradecanoylglycerol + H2O → CMP + 2 H+ + 1,2-ditetradecanoyl-sn-glycerol 3-phosphate in the cytosol. CDP-Diacylglycerol pyrophostatase (n-C14:0) (EC 3.6.1.26), no gene assigned.
- H+ + Palmitoyl-ACP (n-C16:0ACP) + Phosphate → Acyl carrier protein + Hexadecanoyl-phosphate (n-C16:0) in the cytosol. Acyl-(acyl carrier protein):phosphate acyltransferase (C16:0), no gene assigned.
- Glycerol 3-phosphate + Hexadecanoyl-phosphate (n-C16:0) → 1-hexadecanoyl-sn-glycerol 3-phosphate + H+ + Phosphate in the cytosol. Acyl-phosphate:glycerol-3-phosphate acyltransferase (C16:0), encoded by plsY [WP_035401212_1].
- 1-hexadecanoyl-sn-glycerol 3-phosphate + Palmitoyl-ACP (n-C16:0ACP) → Acyl carrier protein + 1,2-dihexadecanoyl-sn-glycerol 3-phosphate in the cytosol. 1-hexadecanoyl-sn-glycerol 3-phosphate O-acyltransferase (n-C16:0) (EC 2.3.1.51), encoded by WP_081459179.1.
- CTP + H+ + 1,2-dihexadecanoyl-sn-glycerol 3-phosphate → CDP-1,2-dihexadecanoylglycerol + Diphosphate in the cytosol. CDP-diacylglycerol synthetase (n-C16:0) (EC 2.7.7.41), encoded by WP_015535301.1 or WP_015535335.1.
- CDP-1,2-dihexadecanoylglycerol + H2O → CMP + 2 H+ + 1,2-dihexadecanoyl-sn-glycerol 3-phosphate in the cytosol. CDP-Diacylglycerol pyrophostatase (n-C16:0) (EC 3.6.1.26), no gene assigned.
- H+ + Octadecanoyl-ACP (n-C18:0ACP) + Phosphate → Acyl carrier protein + Octadecanoyl-phosphate (n-C18:0) in the cytosol. Acyl-(acyl carrier protein):phosphate acyltransferase (C18:0), no gene assigned.
- Glycerol 3-phosphate + Octadecanoyl-phosphate (n-C18:0) → 1-octadecanoyl-sn-glycerol 3-phosphate + H+ + Phosphate in the cytosol. Acyl-phosphate:glycerol-3-phosphate acyltransferase (C18:0), encoded by plsY [WP_035401212_1].
- 1-octadecanoyl-sn-glycerol 3-phosphate + Octadecanoyl-ACP (n-C18:0ACP) → Acyl carrier protein + 1,2-dioctadecanoyl-sn-glycerol 3-phosphate in the cytosol. 1-octadecanoyl-sn-glycerol 3-phosphate O-acyltransferase (n-C18:0) (EC 2.3.1.51), encoded by WP_081459179.1.
- CTP + H+ + 1,2-dioctadecanoyl-sn-glycerol 3-phosphate → CDP-1,2-dioctadecanoylglycerol + Diphosphate in the cytosol. CDP-diacylglycerol synthetase (n-C18:0) (EC 2.7.7.41), encoded by WP_015535301.1 or WP_015535335.1.
- CDP-1,2-dioctadecanoylglycerol + H2O → CMP + 2 H+ + 1,2-dioctadecanoyl-sn-glycerol 3-phosphate in the cytosol. CDP-Diacylglycerol pyrophostatase (n-C18:0) (EC 3.6.1.26), no gene assigned.
- H+ + Cis-octadec-11-enoyl-[acyl-carrier protein] (n-C18:1) + Phosphate → Acyl carrier protein + Octadecanoyl-phosphate (n-C18:1) in the cytosol. Acyl-(acyl carrier protein):phosphate acyltransferase (C18:1), no gene assigned.
- Glycerol 3-phosphate + Octadecanoyl-phosphate (n-C18:1) → 1-octadec-11-enoyl-sn-glycerol 3-phosphate + H+ + Phosphate in the cytosol. Acyl-phosphate:glycerol-3-phosphate acyltransferase (C18:1), encoded by plsY [WP_035401212_1].
- 1-octadec-11-enoyl-sn-glycerol 3-phosphate + Cis-octadec-11-enoyl-[acyl-carrier protein] (n-C18:1) → Acyl carrier protein + 1,2-dioctadec-11-enoyl-sn-glycerol 3-phosphate in the cytosol. 1-octadec-7-enoyl-sn-glycerol 3-phosphate O-acyltransferase (n-C18:1) (EC 2.3.1.51), encoded by WP_081459179.1.
- CTP + H+ + 1,2-dioctadec-11-enoyl-sn-glycerol 3-phosphate → CDP-1,2-dioctadec-11-enoylglycerol + Diphosphate in the cytosol. CDP-diacylglycerol synthetase (n-C18:1) (EC 2.7.7.41), encoded by WP_015535301.1 or WP_015535335.1.
- CDP-1,2-dioctadec-11-enoylglycerol + H2O → CMP + 2 H+ + 1,2-dioctadec-11-enoyl-sn-glycerol 3-phosphate in the cytosol. CDP-Diacylglycerol pyrophostatase (n-C18:1) (EC 3.6.1.26), no gene assigned.
- Acetol + H+ + NADH → (R)-Propane-1,2-diol + NAD+ in the cytosol. Aldose reductase (acetol), no gene assigned.
- 2-dodecanoyl-sn-glycerol 3-phosphate + H2O → Dodecanoate (n-C12:0) + Glycerol 3-phosphate + 2 H+ in the cytosol. Lysophospholipase L2 (2-acylglycerophosphotidate, n-C12:0) (EC 3.1.1.5), no gene assigned.
- 2-Acyl-sn-glycero-3-phosphoethanolamine (n-C12:0) + ATP + Dodecanoate (n-C12:0) → AMP + Phosphatidylethanolamine (didodecanoyl, n-C12:0) + Diphosphate in the cytosol. 2-acyl-glycerophospho-ethanolamine acyltransferase (n-C12:0), no gene assigned.
- Glycerol 3-phosphate + NAD+ ⇌ Dihydroxyacetone phosphate + H+ + NADH in the cytosol. Glycerol-3-phosphate dehydrogenase (NAD) (EC 1.1.1.94), encoded by PND65_RS05890 [WP_015535232_1].
- 2-tetradecanoyl-sn-glycerol 3-phosphate + H2O → Glycerol 3-phosphate + 2 H+ + Tetradecanoate (n-C14:0) in the cytosol. Lysophospholipase L2 (2-acylglycerophosphotidate, n-C14:0) (EC 3.1.1.5), no gene assigned.
- 2-Acyl-sn-glycero-3-phosphoethanolamine (n-C14:0) + ATP + Tetradecanoate (n-C14:0) → AMP + Phosphatidylethanolamine (ditetradecanoyl, n-C14:0) + Diphosphate in the cytosol. 2-acyl-glycerophospho-ethanolamine acyltransferase (n-C14:0), no gene assigned.
- 2-Acyl-sn-glycero-3-phosphoglycerol (n-C14:0) + ATP + Tetradecanoate (n-C14:0) → AMP + Phosphatidylglycerol (ditetradecanoyl, n-C14:0) + Diphosphate in the cytosol. 2-acyl-glycerophospho-glycerol acyltransferase (n-C14:0), no gene assigned.
- 2-hexadecanoyl-sn-glycerol 3-phosphate + H2O → Glycerol 3-phosphate + 2 H+ + Hexadecanoate (n-C16:0) in the cytosol. Lysophospholipase L2 (2-acylglycerophosphotidate, n-C16:0) (EC 3.1.1.5), no gene assigned.
- 2-Acyl-sn-glycero-3-phosphoethanolamine (n-C16:0) + ATP + Hexadecanoate (n-C16:0) → AMP + Phosphatidylethanolamine (dihexadecanoyl, n-C16:0) + Diphosphate in the cytosol. 2-acyl-glycerophospho-ethanolamine acyltransferase (n-C16:0) (EC 2.3.1.40), no gene assigned.
- 2-Acyl-sn-glycero-3-phosphoglycerol (n-C16:0) + ATP + Hexadecanoate (n-C16:0) → AMP + Phosphatidylglycerol (dihexadecanoyl, n-C16:0) + Diphosphate in the cytosol. 2-acyl-glycerophospho-glycerol acyltransferase (n-C16:0), no gene assigned.
- 2-octadecanoyl-sn-glycerol 3-phosphate + H2O → Glycerol 3-phosphate + 2 H+ + Octadecanoate (n-C18:0) in the cytosol. Lysophospholipase L2 (2-acylglycerophosphotidate, n-C18:0) (EC 3.1.1.5), no gene assigned.
- 2-Acyl-sn-glycero-3-phosphoethanolamine (n-C18:0) + ATP + Octadecanoate (n-C18:0) → AMP + Phosphatidylethanolamine (dioctadecanoyl, n-C18:0) + Diphosphate in the cytosol. 2-acyl-glycerophospho-ethanolamine acyltransferase (n-C18:0) (EC 2.3.1.40), no gene assigned.
- 2-Acyl-sn-glycero-3-phosphoglycerol (n-C18:0) + ATP + Octadecanoate (n-C18:0) → AMP + Phosphatidylglycerol (dioctadecanoyl, n-C18:0) + Diphosphate in the cytosol. 2-acyl-glycerophospho-glycerol acyltransferase (n-C18:0), no gene assigned.
- 2-octadec-11-enoyl-sn-glycerol 3-phosphate + H2O → Glycerol 3-phosphate + 2 H+ + Octadecenoate (n-C18:1) in the cytosol. Lysophospholipase L2 (2-acylglycerophosphotidate, n-C18:1), no gene assigned.
- 2-Acyl-sn-glycero-3-phosphoethanolamine (n-C18:1) + ATP + Octadecenoate (n-C18:1) → AMP + Phosphatidylethanolamine (dioctadec-11-enoyl, n-C18:1) + Diphosphate in the cytosol. 2-acyl-glycerophospho-ethanolamine acyltransferase (n-C18:1), no gene assigned.
- 2-Acyl-sn-glycero-3-phosphoglycerol (n-C18:1) + ATP + Octadecenoate (n-C18:1) → AMP + Phosphatidylglycerol (dioctadec-11-enoyl, n-C18:1) + Diphosphate in the cytosol. 2-acyl-glycerophospho-glycerol acyltransferase (n-C18:1), no gene assigned.
- H2O + 1,2-didodecanoyl-sn-glycerol 3-phosphate → 2-dodecanoyl-sn-glycerol 3-phosphate + Dodecanoate (n-C12:0) in the periplasm. Phospholipase A1 (phosphatidate, n-C12:0) (periplasm) (EC 3.1.1.32), no gene assigned.
- H2O + 1,2-ditetradecanoyl-sn-glycerol 3-phosphate → 2-tetradecanoyl-sn-glycerol 3-phosphate + Tetradecanoate (n-C14:0) in the periplasm. Phospholipase A1 (phosphatidate, n-C14:0) (periplasm) (EC 3.1.1.32), no gene assigned.
- H2O + 1,2-dihexadecanoyl-sn-glycerol 3-phosphate → 2-hexadecanoyl-sn-glycerol 3-phosphate + Hexadecanoate (n-C16:0) in the periplasm. Phospholipase A1 (phosphatidate, n-C16:0) (periplasm) (EC 3.1.1.32), no gene assigned.
- H2O + 1,2-dioctadecanoyl-sn-glycerol 3-phosphate → 2-octadecanoyl-sn-glycerol 3-phosphate + Octadecanoate (n-C18:0) in the periplasm. Phospholipase A1 (phosphatidate, n-C18:0) (periplasm) (EC 3.1.1.32), no gene assigned.
- H2O + 1,2-dioctadec-11-enoyl-sn-glycerol 3-phosphate → 2-octadec-11-enoyl-sn-glycerol 3-phosphate + Octadecenoate (n-C18:1) in the periplasm. Phospholipase A1 (phosphatidate, n-C18:1) (periplasm), no gene assigned.
- H2O + Phosphatidylethanolamine (didodecanoyl, n-C12:0) → 2-Acyl-sn-glycero-3-phosphoethanolamine (n-C12:0) + Dodecanoate (n-C12:0) + H+ in the periplasm. Phospholipase A1 (phosphatidylethanolamine, n-C12:0) (periplasm), no gene assigned.
- H2O + Phosphatidylethanolamine (ditetradecanoyl, n-C14:0) → 2-Acyl-sn-glycero-3-phosphoethanolamine (n-C14:0) + H+ + Tetradecanoate (n-C14:0) in the periplasm. Phospholipase A1 (phosphatidylethanolamine, n-C14:0) (periplasm), no gene assigned.
- H2O + Phosphatidylethanolamine (ditetradec-7-enoyl, n-C14:1) → 2-Acyl-sn-glycero-3-phosphoethanolamine (n-C14:1) + H+ + Tetradecenoate (n-C14:1) in the periplasm. Phospholipase A1 (phosphatidylethanolamine, n-C14:1) (periplasm), no gene assigned.
- H2O + Phosphatidylethanolamine (dihexadecanoyl, n-C16:0) → 2-Acyl-sn-glycero-3-phosphoethanolamine (n-C16:0) + H+ + Hexadecanoate (n-C16:0) in the periplasm. Phospholipase A1 (phosphatidylethanolamine, n-C16:0) (periplasm) (EC 3.1.1.32), no gene assigned.
- H2O + Phosphatidylethanolamine (dioctadecanoyl, n-C18:0) → 2-Acyl-sn-glycero-3-phosphoethanolamine (n-C18:0) + H+ + Octadecanoate (n-C18:0) in the periplasm. Phospholipase A1 (phosphatidylethanolamine, n-C18:0) (periplasm) (EC 3.1.1.32), no gene assigned.
- H2O + Phosphatidylethanolamine (dioctadec-11-enoyl, n-C18:1) → 2-Acyl-sn-glycero-3-phosphoethanolamine (n-C18:1) + H+ + Octadecenoate (n-C18:1) in the periplasm. Phospholipase A1 (phosphatidylethanolamine, n-C18:1) (periplasm), no gene assigned.
- H2O + Phosphatidylglycerol (ditetradecanoyl, n-C14:0) → 2-Acyl-sn-glycero-3-phosphoglycerol (n-C14:0) + H+ + Tetradecanoate (n-C14:0) in the periplasm. Phospholipase A1 (phosphatidylglycerol, n-C14:0) (periplasm), no gene assigned.
- H2O + Phosphatidylglycerol (dihexadecanoyl, n-C16:0) → 2-Acyl-sn-glycero-3-phosphoglycerol (n-C16:0) + H+ + Hexadecanoate (n-C16:0) in the periplasm. Phospholipase A1 (phosphatidylglycerol, n-C16:0) (periplasm), no gene assigned.
- H2O + Phosphatidylglycerol (dioctadecanoyl, n-C18:0) → 2-Acyl-sn-glycero-3-phosphoglycerol (n-C18:0) + H+ + Octadecanoate (n-C18:0) in the periplasm. Phospholipase A1 (phosphatidylglycerol, n-C18:0) (periplasm), no gene assigned.
- H2O + Phosphatidylglycerol (dioctadec-11-enoyl, n-C18:1) → 2-Acyl-sn-glycero-3-phosphoglycerol (n-C18:1) + H+ + Octadecenoate (n-C18:1) in the periplasm. Phospholipase A1 (phosphatidylglycerol, n-C18:1) (periplasm), no gene assigned.